One subsystem of AGORA2 Salmonella enterica subsp enterica serovar Infantis str SARB27, a genome-scale metabolic model of Salmonella enterica subsp enterica serovar Infantis str SARB27, version 2.01: 3 reactions and 1 gene.

1. 3-fluorocyclohexadiene-cis,cis-1,2-diol-1-carboxylate:NAD+oxidoreductase (decarboxylating)
   3-Fluorocyclohexadiene-cis,cis-1,2-diol-1-carboxylate + Nicotinamide adenine dinucleotide => 3-Fluorocatechol + Carbon dioxide + Nicotinamide adenine dinucleotide - reduced  (cytosol)
   Genes: WP_000135728.1

2. 4-fluorocyclohexadiene-cis,cis-1,2-diol-1-carboxylate:NAD+oxidoreductase (decarboxylating)
   4-Fluorocyclohexadiene-cis,cis-1,2-diol-1-carboxylate + Nicotinamide adenine dinucleotide <=> 4-Fluorocatechol + Carbon dioxide + Nicotinamide adenine dinucleotide - reduced  (cytosol)
   Genes: WP_000135728.1

3. 5-Fluorocyclohexadiene-cis,cis-1,2-diol-1-carboxylate:NAD+oxidoreductase (decarboxylating)
   5-Fluorocyclohexadiene-cis,cis-1,2-diol-1-carboxylate + Nicotinamide adenine dinucleotide <=> 4-Fluorocatechol + Carbon dioxide + Nicotinamide adenine dinucleotide - reduced  (cytosol)
   Genes: WP_000135728.1

Subsystem: Fluorobenzoate degradation